One subsystem of AGORA2 Cutibacterium acnes HL043PA1, a genome-scale metabolic model of Cutibacterium acnes HL043PA1, version 2.01: 3 reactions and 4 genes.

1. Glucosyltransferase IV, reversible, EC 2.4.1.-
   phosphate + Sucrose <-> D-Fructose + D-Glucose 1-phosphate  (cytosol)
   Genes: HMPREF9570_RS08120
   MetaNetX MNXR79288

2. D-glycero-D-manno-heptose 1,7-bisphosphate phosphatase, EC 3.1.3.82, 3.1.3.83
   D-Glycero-D-manno-heptose 1,7-bisphosphate + H2O -> D-Glycero-D-manno-heptose 1-phosphate + phosphate  (cytosol)
   Genes: WP_032500762.1
   MetaNetX MNXR2786

3. 3-deoxy-manno-octulosonate cytidylyltransferase, EC 2.7.7.38
   CTP + 3-Deoxy-D-manno-2-octulosonate -> CMP-3-deoxy-D-manno-octulosonate + Diphosphate  (cytosol)
   Genes: HMPREF9570_RS03010 or WP_002516978.1
   MetaNetX MNXR69298

Subsystem: Lipopolysaccharide biosynthesis